Tryptophan metabolism in Aeromonas hydrophila subsp. hydrophila (strain ATCC 7966 / NCIB 9240)
Subsystem of Path2Models BMID000000141012, a genome-scale metabolic model of Aeromonas hydrophila subsp. hydrophila (strain ATCC 7966 / NCIB 9240). It holds 11 reactions and 9 genes.
The model assigns no subsystems; reactions are grouped by the KEGG pathway of their KEGG reaction, so a group may be only a fragment of its pathway. Arrows are two-way because the pipeline did not curate directions.

reaction | equation | compartment | EC | gene rule | PMID
(S)-3-Hydroxybutanoyl-CoA hydro-lyase | H2O + crotonoyl-CoA(4-) <-> (S)-3-hydroxybutanoyl-CoA(4-) | intracellular | 4.2.1.-, 4.2.1.116, 4.2.1.17, 4.2.1.55 | fadB or fadJ | -
(S)-3-Hydroxybutanoyl-CoA:NAD+ oxidoreductase | H(+) + NADH(2-) + acetoacetyl-CoA(4-) <-> (S)-3-hydroxybutanoyl-CoA(4-) + NAD(+) | intracellular | 1.1.1.157, 1.1.1.211, 1.1.1.35 | fadB or fadJ | -
2-oxoadipate dehydrogenase complex | CoA + 2-oxoadipate(2-) + NAD(+) <-> NADH(2-) + CO(2) + glutaryl-CoA(5-) | intracellular | 1.2.1.52, 1.2.4.2, 1.8.1.4, 2.3.1.61 | sucA | -
Glutaryl-CoA:(acceptor) 2,3-oxidoreductase (decarboxylating) | CO(2) + crotonoyl-CoA(4-) + a reduced electron-transfer flavoprotein <-> Electron-transferring flavoprotein + glutaryl-CoA(5-) | intracellular | 1.3.8.6, 1.3.99.7 | AHA_RS06295 | -
Indole-3-acetaldehyde:NAD+ oxidoreductase | H2O + indole-3-acetaldehyde + NAD(+) <-> 2 H(+) + NADH(2-) + indole-3-acetate | intracellular | 1.2.1.3 | exaC | -
Indole-3-acetamide amidohydrolase | H2O + indole-3-acetamide <-> NH4(+) + indole-3-acetate | intracellular | 3.5.1.4 | AHA_RS03725 | -
L-tryptophan indole-lyase (deaminating; pyruvate-forming) | H2O + L-tryptophan zwitterion <-> NH4(+) + pyruvate + indole | intracellular | 4.1.99.1 | AHA_RS09915 | -
5-Hydroxyindoleacetaldehyde:NAD+ oxidoreductase | 2 H(+) + NADH(2-) + (5-hydroxyindol-3-yl)acetate <-> (5-hydroxyindol-3-yl)acetaldehyde + H2O + NAD(+) | intracellular | 1.2.1.3 | exaC | -
5-hydroxyindoleacetaldehyde:oxygen oxidoreductase | H(+) + (5-hydroxyindol-3-yl)acetate + hydrogen peroxide <-> (5-hydroxyindol-3-yl)acetaldehyde + H2O + dioxygen | intracellular | 1.2.3.1 | exaC | -
R02670 | 2 H(+) + 2 hydrogen peroxide + 2 superoxide + Cinnavalininate <-> 2 3-hydroxyanthranilate + 4 dioxygen | intracellular | 1.11.1.21, 1.11.1.6 | AHA_RS20180 | -
Acetyl-CoA:acetyl-CoA C-acetyltransferase | CoA + acetoacetyl-CoA(4-) <-> 2 acetyl-CoA(4-) | intracellular | 2.3.1.16, 2.3.1.9 | AHA_RS10845 | -